Geobacter metallireducens GS-15 (cnapy-org/metabolic-pathway-maps): Queuosine biosynthesis
Organism: Geobacter metallireducens GS-15
4 reactions and 8 genes.

- 2-Amino-4-hydroxy-6-(erythro-1,2,3-trihydroxypropyl)dihydropteridine triphosphate + H2O -> 6-carboxy-5,6,7,8-tetrahydropterin + Acetaldehyde + H+ + Inorganic triphosphate in the cytosol. 6-carboxy-5,6,7,8-tetrahydropterin synthase, encoded by queD [Gmet_1657].
- 6-carboxy-5,6,7,8-tetrahydropterin + S-Adenosyl-L-methionine + 2 Flavodoxin reduced + 2 H+ -> 7-deaza-7-carboxyguanine + 5'-Deoxyadenosine + 2 Flavodoxin semi oxidized + L-Methionine + Ammonium in the cytosol. 7-carboxy-7-deazaguanine synthase, encoded by (Gmet_1106 and queE [Gmet_1658]) or (Gmet_2647 and queE [Gmet_1658]) or (Gmet_1442 and queE [Gmet_1658]) or (Gmet_1815 and queE [Gmet_1658]).
- ATP + 7-deaza-7-carboxyguanine + Ammonium -> ADP + H2O + H+ + Phosphate + 7-cyano-7-carbaguanine in the cytosol. 7-cyano-7-carbaguanine synthase (EC 6.3.4.20), encoded by queC [Gmet_3075].
- 3 H+ + 2 NADPH + 7-cyano-7-carbaguanine -> 2 NADP+ + 7-aminomethyl-7-deazaguanine in the cytosol. 7-cyano-7-deazaguanine reductase (EC 1.7.1.13), encoded by Gmet_1659.